One subsystem of Model Exported from COBRA Toolbox (emilpaulitz/PCM), a genome-scale metabolic model of an organism or community that the file does not name: 19 reactions and 7 genes.

1. L-alanine:tRNA(Ala) ligase (AMP-forming), EC 6.1.1.7
   Adenosine 5-triphosphate + L-Alanine + tRNA(Ala) => Diphosphate, Pyrophosphate + Adenosine 5-monophosphate + L-Alanyl-tRNA  (chloroplast)
   Note: Imported from aragem model, gpr from Uniprot

2. L-Cysteine:tRNA(Cys) ligase (AMP-forming), EC 6.1.1.16
   Adenosine 5-triphosphate + Cysteine + tRNA(Cys) <=> Diphosphate, Pyrophosphate + Adenosine 5-monophosphate + L-Cysteinyl-tRNA(Cys)  (chloroplast)

3. L-Methionine:tRNAMet ligase (AMP-forming), EC 6.1.1.10
   Adenosine 5-triphosphate + L-Methionine + tRNA(Met) <=> Diphosphate, Pyrophosphate + Adenosine 5-monophosphate + L-Methionyl-tRNA  (chloroplast)
   Genes: HHK36_019040

4. L-Isoleucine:tRNA(Ile) ligase (AMP-forming), EC 6.1.1.5
   Adenosine 5-triphosphate + L-Isoleucine + tRNA(Ile) <=> Diphosphate, Pyrophosphate + Adenosine 5-monophosphate + L-Isoleucyl-tRNA(Ile)  (chloroplast)
   Genes: HHK36_012427

5. L-Valine:tRNAVal ligase (AMP-forming), EC 6.1.1.9
   Adenosine 5-triphosphate + L-Valine + tRNA(Val) <=> Diphosphate, Pyrophosphate + Adenosine 5-monophosphate + L-Valyl-tRNA(Val)  (chloroplast)
   Genes: lcl_JABCRI010000011.1_prot_KAF8398020.1_943

6. L-Tryptophan -tRNA(Trp) ligase (AMP-forming), EC 6.1.1.2
   Adenosine 5-triphosphate + L-Tryptophan + tRNA(Trp) <=> Diphosphate, Pyrophosphate + Adenosine 5-monophosphate + L-Tryptophanyl-tRNA(Trp)  (chloroplast)

7. L-glutamine:tRNA(Gln) ligase (AMP-forming), EC 6.1.1.18
   Adenosine 5-triphosphate + Glutamine + tRNA(Gln) <=> Diphosphate, Pyrophosphate + Adenosine 5-monophosphate + Glutaminyl-tRNA  (chloroplast)

8. L-histidine:tRNA(His) ligase (AMP-forming), EC 6.1.1.21
   Adenosine 5-triphosphate + L-Histidine + tRNA(His) <=> Diphosphate, Pyrophosphate + Adenosine 5-monophosphate + L-Histidyl-tRNA(His)  (chloroplast)

9. L-leucine:tRNA(Leu) ligase (AMP-forming), EC 6.1.1.4
   Adenosine 5-triphosphate + L-Leucine + tRNA(Leu) <=> Diphosphate, Pyrophosphate + Adenosine 5-monophosphate + L-Leucyl-tRNA  (chloroplast)

10. L-phenylalanine:tRNA(Ala) ligase (AMP-forming), EC 6.1.1.20
   Adenosine 5-triphosphate + Phenylalanine + tRNA(Phe) <=> Diphosphate, Pyrophosphate + Adenosine 5-monophosphate + L-Phenylalanyl-tRNA(Phe)  (chloroplast)

11. L-threonine:tRNA(Thr) ligase (AMP-forming), EC 6.1.1.3
   Adenosine 5-triphosphate + L-Threonine + tRNA(Thr) <=> Diphosphate, Pyrophosphate + Adenosine 5-monophosphate + L-Threonyl-tRNA(Thr)  (chloroplast)

12. L-arginine:tRNA(Arg) ligase (AMP-forming), EC 6.1.1.19
   Adenosine 5-triphosphate + L-Arginine + tRNA(Arg) => Diphosphate, Pyrophosphate + Adenosine 5-monophosphate + L-Arginyl-tRNA(Arg)  (chloroplast)
   Note: Imported from aragem model, gpr from Uniprot

13. glycine:tRNA(Gly) ligase (AMP-forming), EC 6.1.1.14
   Adenosine 5-triphosphate + Glycine + tRNA(Gly) => Diphosphate, Pyrophosphate + Adenosine 5-monophosphate + Glycyl-tRNA(Gly)  (chloroplast)
   Note: Imported from aragem model, gpr from Uniprot

14. L-serine:tRNA(Ser) ligase (AMP-forming), EC 6.1.1.11
   Adenosine 5-triphosphate + Serine + tRNA(Ser) => Diphosphate, Pyrophosphate + Adenosine 5-monophosphate + L-Seryl-tRNA(Ser)  (chloroplast)
   Genes: HHK36_028295
   Note: Imported from aragem model, gpr from Uniprot

15. L-lysine:tRNALys ligase (AMP-forming), EC 6.1.1.6
   Adenosine 5-triphosphate + Lysine + tRNA(Lys) => Diphosphate, Pyrophosphate + Adenosine 5-monophosphate + L-Lysyl-tRNA  (chloroplast)
   Genes: HHK36_006703 or HHK36_012094
   Note: Imported from aragem model, gpr from Uniprot

16. L-asparagine:tRNA(Asn) ligase (AMP-forming), EC 6.1.1.22
   Adenosine 5-triphosphate + L-Asparagine + tRNA(Asn) => Diphosphate, Pyrophosphate + Adenosine 5-monophosphate + L-Asparaginyl-tRNA(Asn)  (chloroplast)
   Note: Imported from aragem model, gpr from Uniprot

17. L-aspartate:tRNA(Asp) ligase (AMP-forming), EC 6.1.1.12, 6.1.1.23
   Adenosine 5-triphosphate + Aspartate + tRNA(Asp) => Diphosphate, Pyrophosphate + Adenosine 5-monophosphate + L-Aspartyl-tRNA(Asp)  (chloroplast)
   Note: Imported from aragem model, gpr from Uniprot

18. L-tyrosine:tRNA(Tyr) ligase (AMP-forming), EC 6.1.1.1
   Adenosine 5-triphosphate + L-Tyrosine + tRNA(Tyr) => Diphosphate, Pyrophosphate + Adenosine 5-monophosphate + L-Tyrosyl-tRNA(Tyr)  (chloroplast)
   Genes: HHK36_025374
   Note: Imported from aragem model, gpr from Uniprot

19. L-proline:tRNA(Pro) ligase (AMP-forming), EC 6.1.1.15
   Adenosine 5-triphosphate + L-Proline + tRNA(Pro) => Diphosphate, Pyrophosphate + Adenosine 5-monophosphate + L-Prolyl-tRNA(Pro)  (chloroplast)
   Note: Imported from aragem model, gpr from Uniprot

Subsystem: Aminoacyl-tRNA biosynthesis